One subsystem of m9-EX_glc__D_e10.0-deletion_crpContext_Model (extrevaro/e-merlin), a genome-scale metabolic model of Escherichia coli str. K-12 substr. MG1655: 4 reactions.
The model file names no subsystems; reactions are grouped by the subsystem or pathway that their identifiers have in BiGG, VMH, KEGG or MetaCyc, so a group may be only a fragment of its pathway.

Boundary reactions, cytosol, leaves the system: P-Cresol; 5'-deoxyribose; S-Adenosyl-4-methylthio-2-oxobutanoate; (2R,4S)-2-methyl-2,3,3,4-tetrahydroxytetrahydrofuran.

Subsystem: Intracellular demand